AGORA2 Bacillus cereus B4264: Purine synthesis
Organism: Bacillus cereus B4264
11 reactions and 12 genes.

- N6-(1,2-Dicarboxyethyl)-AMP <=> AMP + Fumarate in the cytosol. adenylsuccinate lyase (EC 4.3.2.2), encoded by (BCB4264_RS01725 or WP_000625682.1) or (WP_000625682.1 or BCB4264_RS01725). Rhea 16856; KEGG R01083; MetaNetX MNXR95493.
- (S)-2-[5-Amino-1-(5-phospho-D-ribosyl)imidazole-4-carboxamido]succinate <=> 5-Amino-1-(5-Phospho-D-ribosyl)imidazole-4-carboxamide + Fumarate in the cytosol. adenylosuccinate lyase (EC 4.3.2.2), encoded by (WP_000625682.1 or BCB4264_RS01725) or (BCB4264_RS01725 or WP_000625682.1). MetaNetX MNXR95494.
- 10-Formyltetrahydrofolate + 5-Amino-1-(5-Phospho-D-ribosyl)imidazole-4-carboxamide <=> 5-Formamido-1-(5-phospho-D-ribosyl)imidazole-4-carboxamide + 5,6,7,8-Tetrahydrofolate in the cytosol. Phosphoribosylaminoimidazolecarboxamide Formyltransferase (EC 2.1.2.3), encoded by 405532.5.281_12.peg. Rhea 22195; KEGG R04560; MetaNetX MNXR95639.
- H2O + IMP <=> 5-Formamido-1-(5-phospho-D-ribosyl)imidazole-4-carboxamide in the cytosol. IMP Cyclohydrolase (EC 2.1.2.3, 3.5.4.10), encoded by 405532.5.281_12.peg. Rhea 18448; KEGG R01127; MetaNetX MNXR100783.
- L-glutamine + H2O + 5-Phospho-alpha-D-ribose 1-diphosphate => L-glutamate + Diphosphate + 5-Phospho-beta-D-ribosylamine in the cytosol. Glutamine Phosphoribosyldiphosphate Amidotransferase (EC 2.4.2.14), encoded by 405532.5.278.peg. Rhea 14908; KEGG R01072; MetaNetX MNXR100287.
- ATP + Glycine + 5-Phospho-beta-D-ribosylamine => ADP + N1-(5-Phospho-D-ribosyl)glycinamide + H+ + phosphate in the cytosol. phosphoribosylglycinamide synthetase (EC 6.3.4.13), encoded by 405532.5.282.peg. MetaNetX MNXR69784.
- 10-Formyltetrahydrofolate + N1-(5-Phospho-D-ribosyl)glycinamide => N2-Formyl-N1-(5-phospho-D-ribosyl)glycinamide + H+ + 5,6,7,8-Tetrahydrofolate in the cytosol. phosphoribosylglycinamide formyltransferase, irreversible (EC 2.1.2.2), encoded by 405532.5.280_3.peg. MetaNetX MNXR2551.
- ATP + N2-Formyl-N1-(5-phospho-D-ribosyl)glycinamide + L-glutamine + H2O => ADP + 2-(Formamido)-N1-(5-phospho-D-ribosyl)acetamidine + L-glutamate + H+ + phosphate in the cytosol. Phosphoribosylformylglycinamidine Synthase (EC 6.3.5.3), encoded by 405532.5.275_7.peg or 405532.5.276_6.peg or 405532.5.277_5.peg. MetaNetX MNXR103165.
- ATP + 2-(Formamido)-N1-(5-phospho-D-ribosyl)acetamidine => ADP + 5-amino-1-(5-phospho-D-ribosyl)imidazole + 2 H+ + phosphate in the cytosol. phosphoribosylaminoimidazole synthase (EC 6.3.3.1), encoded by 405532.5.279_8.peg. MetaNetX MNXR103157.
- 5-amino-1-(5-phospho-D-ribosyl)imidazole + ATP + Bicarbonate => 5-amino-1-(5-phospho-D-ribosyl)imidazole-4-carboxylate + ADP + H+ + phosphate in the cytosol. Phosphoribosylaminoimidazole carboxylase (EC 4.1.1.21), encoded by 405532.5.272_9.peg. MetaNetX MNXR79878.
- 5-amino-1-(5-phospho-D-ribosyl)imidazole-4-carboxylate + L-aspartate + ATP => (S)-2-[5-Amino-1-(5-phospho-D-ribosyl)imidazole-4-carboxamido]succinate + ADP + H+ + phosphate in the cytosol. phosphoribosylaminoimidazolesuccinocarboxamide synthase (EC 6.3.2.6), encoded by 405532.5.274_10.peg. MetaNetX MNXR103158.